AGORA 1.03 Dialister invisus DSM 15470: Methionine and cysteine metabolism
Organism: Dialister invisus DSM 15470
10 reactions and 9 genes.

reaction | equation | compartment | EC | gene rule | PMID
Adenosylhomocysteinase | S-Adenosyl-L-homocysteine + H2O <=> Adenosine + L-homocysteine | cytosol | - | g.2571.peg.297 | -
Cystathionine Beta-Synthase | L-homocysteine + L-serine => L-cystathionine + H2O | cytosol | 4.2.1.22 | - | -
Cystathionine G-Lyase | L-cystathionine + H2O => 2-Oxobutanoate + L-cysteine + Ammonium | cytosol | 4.4.1.1 | - | -
Cysteine Desulfhydrase | L-cysteine + H2O => Hydrogen sulfide + Ammonium + pyruvate | cytosol | 4.4.1.1, 4.4.1.28, 4.4.1.8 | g.2571.peg.1511 | -
cystathionine b-lyase | L-cystathionine + H2O => L-homocysteine + Ammonium + pyruvate | cytosol | 4.4.1.8 | 592028.3.peg.773 | -
3-Mercaptolactate:NAD+ Oxidoreductase | 3-Mercaptolactate + NAD+ <=> H+ + 3-mercaptopyruvate + NADH | cytosol | - | g.2571.peg.953 or g.2571.peg.840 | -
3-Mercaptopyruvate Sulfurtransferase | hydrogen cyanide + 3-mercaptopyruvate => H+ + pyruvate + thiocyanate | cytosol | 2.8.1.2 | g.2571.peg.819 | -
Methionine Adenosyltransferase | ATP + H2O + L-methionine => S-Adenosyl-L-methionine + phosphate + Diphosphate | cytosol | 2.5.1.6 | g.2571.peg.1592 | -
S-ribosylhomocysteine cleavage enzyme | S-Ribosyl-L-homocysteine => 4,5-dihydroxy-2,3-pentanedione + L-homocysteine | cytosol | 4.4.1.21 | - | -
L-Serine Ammonia-Lyase Ec:4.3.1.17 | L-serine => Ammonium + pyruvate | cytosol | - | g.2571.peg.1605 and g.2571.peg.1220 | -